Transport, Mitochondrial in Coxiella burnetii RSA 493
Subsystem of Coxiella_burnetii_RSA_493_SEED_model (dengxiao01/model_contorl), a genome-scale metabolic model of Coxiella burnetii RSA 493. It holds 3 reactions and 1 gene.
The model file names no subsystems; reactions are grouped by the subsystem or pathway that their identifiers have in BiGG, VMH, KEGG or MetaCyc, so a group may be only a fragment of its pathway.

- PMF [cytoplasm] + phosphate [cytoplasm] -> PMF [extracellular region] + phosphate [extracellular region]. mnxr102872c2c3, encoded by peg.14.
- PMF [extracellular region] + L-valine [extracellular region] <-> PMF [cytoplasm] + L-valine [cytoplasm]. mnxr105188c2c3, no gene assigned.
- PMF [extracellular region] + L-histidine [extracellular region] <-> PMF [cytoplasm] + L-histidine [cytoplasm]. mnxr145214c2c3, no gene assigned.